One subsystem of 698958.3 (emmamglass/bacterialvaginosis_interactions), a genome-scale metabolic model of Gardnerella pickettii 00703Bmash: 3 reactions and 4 genes.
The model file names no subsystems; reactions are grouped by the subsystem or pathway that their identifiers have in BiGG, VMH, KEGG or MetaCyc, so a group may be only a fragment of its pathway.
Gene identifiers with a prefix, such as gva:HMPREF0424_0902, appear to be sequence matches in KEGG and can belong to other species.

- D-fructose-6-phosphate + Glyceraldehyde3-phosphate <=> D-Erythrose4-phosphate + D-Xylulose5-phosphate in the cytosol. Transketolase, Putative (EC 2.2.1.1), encoded by gva:HMPREF0424_0902 or apv:Apar_0129.
- Glycerone-phosphate + D-Erythrose4-phosphate <=> Sedoheptulose 1,7-bisphosphate in the cytosol. Sedoheptulose 1,7-Bisphosphate D-Glyceraldehyde-3-Phosphate-Lyase (EC 4.1.2.-, 4.1.2.13), encoded by gvg:HMPREF0421_20056.
- 6-O-phosphonato-beta-D-fructofuranose + Phosphate => Acetylphosphate + H2O + D-Erythrose4-phosphate in the cytosol. D-fructose-6-phosphate D-erythrose-4-phosphate-lyase (adding phosphate, acetyl-phosphate-forming) (EC 4.1.2.22), encoded by gvg:HMPREF0421_20576.

Genes: gva:HMPREF0424_0902, apv:Apar_0129, gvg:HMPREF0421_20576, gvg:HMPREF0421_20056

Subsystem: Carbon fixation in photosynthetic organisms